29466.62 (emmamglass/PATHGENN): Cysteine and methionine metabolism
Organism: Veillonella parvula
30 reactions and 39 genes.
The model file names no subsystems; reactions are grouped by the subsystem or pathway that their identifiers have in BiGG, VMH, KEGG or MetaCyc, so a group may be only a fragment of its pathway.
The model names genes by KEGG entries, such as vpr:Vpar_1720. These are probably homologs, not this organism's own genes.

reaction | equation | compartment | EC | gene rule | PMID
L-Cystine L-Cysteine-Lyase (Deaminating) | L-Cystine + H2O <-> Thiocysteine + NH3 + Pyruvate | cytosol | 4.4.1.1, 4.4.1.8 | vpr:Vpar_1720 or vpr:Vpar_0267 or ebv:F0358_05765 or fpe:Ferpe_0257 | -
3-Mercaptopyruvate:cyanide sulfurtransferase | Sulfite + Mercaptopyruvate <-> Pyruvate + H2S2O3 | cytosol | 2.8.1.2 | ipo:Ilyop_2771 or vpr:Vpar_1555 | -
5-Methylthio-5-deoxy-D-ribose-1-phosphate ketol-isomerase | methylthioribose-1-phosphate <-> methylthioribulose-1-phosphate | cytosol | 5.3.1.23 | vpr:Vpar_0948 | -
(R)-2-hydroxyacid:NAD+ oxidoreductase | (2R)-3-Sulfolactate + NAD <-> 3-Sulfopyruvate + NADH + H+ | cytosol | 1.1.1.272, 1.1.1.337 | rum:CK1_23260 | -
L-Cysteate:2-oxoglutarate aminotransferase | L-Cysteate + 2-Oxoglutarate <-> L-Glutamate + 3-Sulfopyruvate | cytosol | 2.6.1.1 | vpr:Vpar_0075 | -
2-keto-4-methylthiobutyrate transamination | 4-methylthio 2-oxobutyrate + L-Glutamate <-> 2-Oxoglutarate + L-Methionine | cytosol | 2.6.1.5, 2.6.1.57 | mdv:C5Q96_00430 or vpr:Vpar_1105 | -
3-Sulfino-L-Alanine:2-Oxoglutarate Aminotransferase | 3-Sulfinoalanine + 2-Oxoglutarate <-> 3-Sulfinopyruvate + L-Glutamate | cytosol | 2.6.1.1 | vpr:Vpar_0075 | -
CGT | Mercaptopyruvate + L-Glutamate <-> 2-Oxoglutarate + L-Cysteine | cytosol | 2.6.1.1, 2.6.1.3 | vpr:Vpar_0075 | -
L-Cysteine Hydrogen-Sulfide-Lyase (Deaminating; Pyruvate-Forming) | H2O + L-Cysteine -> NH3 + Pyruvate + H+ + H2S | cytosol | 4.1.99.1, 4.4.1.1, 4.4.1.28 | vpr:Vpar_1720 or vpr:Vpar_0267 or mvu:Metvu_0638 or ebv:F0358_05765 or fpe:Ferpe_0257 | -
O-Acetyl-L-Homoserine:Hydrogen Sulfide S-(3-Amino-3-Carboxypropyl)Transferase | H2S + O-Acetyl-L-homoserine -> Homocysteine + Acetate | cytosol | 2.5.1.49, 4.2.99.10 | tpi:TREPR_0229 or bko:CKF48_03020 or vpr:Vpar_0269 | -
ADENOSYLHOMOCYSTEINASE-RXN | H2O + S-Adenosyl-homocysteine <-> Homocysteine + Adenosine | cytosol | 3.3.1.1 | vpr:Vpar_0947 | -
5-Methyltetrahydrofolate:L-homocysteine S-methyltransferase | Homocysteine + 5-Methyltetrahydrofolate <-> L-Methionine + Tetrahydrofolate | cytosol | 2.1.1.13 | vpr:Vpar_1850 or eel:EUBELI_01383 or daa:AKL17_2636 | -
Methionine Adenosyltransferase | H2O + ATP + L-Methionine -> Phosphate + PPi + S-Adenosyl-L-methionine + H+ | cytosol | 2.5.1.6 | vpr:Vpar_0845 | -
Adenosylmethionine Decarboxylase | S-Adenosyl-L-methionine + H+ -> S-Adenosylmethioninamine + CO2 | cytosol | 4.1.1.50 | vpr:Vpar_0438 or vat:B7L28_05010 | -
Putrescine Aminopropyltransferase | Putrescine + S-Adenosylmethioninamine <-> Spermidine + H+ + 5-Methylthioadenosine | cytosol | 2.5.1.16 | vpr:Vpar_1369 | -
S-Adenosylmethioninamine:Spermidine 3-Aminopropyltransferase | Spermine + H+ + 5-Methylthioadenosine <-> Spermidine + S-Adenosylmethioninamine | cytosol | 2.5.1.16, 2.5.1.22 | vpr:Vpar_1369 | -
DNA (cytosine-5-)-methyltransferase | DNA cytosine + S-Adenosyl-L-methionine <-> DNA 5-methylcytosine + S-Adenosyl-homocysteine + H+ | cytosol | 2.1.1.37 | vpr:Vpar_0184 or dsw:QR90_05065 or ank:AnaeK_3948 | -
S-Adenosyl-L-methionine:L-homocysteine S-methyltransferase | S-Adenosyl-L-methionine + Homocysteine -> S-Adenosyl-homocysteine + L-Methionine + H+ | cytosol | 2.1.1.10 | vpr:Vpar_0359 | -
5-Methyltetrahydropteroyltriglutamate---Homocysteine S-Methyltransferase | Homocysteine + 5-Methyltetrahydropteroyltri-L-glutamate -> L-Methionine + Tetrahydropteroyltri-L-glutamate | cytosol | 2.1.1.14 | vpr:Vpar_0623 | -
Cysteine Synthase | H2S + O-Acetyl-L-serine -> Acetate + L-Cysteine | cytosol | 2.5.1.47, 2.5.1.65 | vpr:Vpar_1580 or vpr:Vpar_0141 | -
O-Acetyl-L-Homoserine Succinate-Lyase (Adding Cysteine) | L-Cysteine + O-Acetyl-L-homoserine -> Acetate + H+ + Cystathionine | cytosol | 2.5.1.48 | vpr:Vpar_0266 | -
O-Succinylhomoserine (Thiol)-Lyase | L-Cysteine + O-Succinyl-L-homoserine -> Succinate + H+ + (2R)-2-azaniumyl-4-{[(2R)-2-azaniumyl-2-carboxylatoethyl]sulfanyl}butanoate | cytosol | 2.5.1.48, 4.2.99.9 | vpr:Vpar_0266 | -
Beta-cystathionase | (2R)-2-azaniumyl-4-{[(2R)-2-azaniumyl-2-carboxylatoethyl]sulfanyl}butanoate + H2O -> NH3 + Pyruvate + Homocysteine | cytosol | 4.4.1.8 | vpr:Vpar_1720 or vpr:Vpar_0267 or ebv:F0358_05765 or fpe:Ferpe_0257 | -
Serine Acetyltransferase | Acetyl-CoA + L-Serine <-> CoA + O-Acetyl-L-serine | cytosol | 2.3.1.30 | tte:TTE2316 or vpr:Vpar_0142 | -
Homoserine O-Succinyltransferase | L-Homoserine + Succinyl-CoA -> O-Succinyl-L-homoserine + CoA | cytosol | 2.3.1.46 | vpr:Vpar_0268 | -
METBALT-RXN | H2O + O-Succinyl-L-homoserine -> NH3 + Succinate + H+ + 2-Oxobutyrate | cytosol | 2.5.1.48, 4.3.1.- | vpr:Vpar_0266 | -
Acetyl-CoA:L-homoserine O-acetyltransferase | Acetyl-CoA + L-Homoserine -> CoA + O-Acetyl-L-homoserine | cytosol | 2.3.1.31 | vpr:Vpar_0268 | -
L-Serine hydro-lyase (deaminating) | L-Serine <-> Dehydroalanine + H2O | cytosol | 4.3.1.17 | vpr:Vpar_1522 or vpr:Vpar_1523 | -
S-Methyl-5'-Thioadenosine:Phosphate S-Methyl-5-Thio-Alpha-D-Ribosyl-Transferase | methylthioribose-1-phosphate + Adenine -> Phosphate + 5-Methylthioadenosine | cytosol | 2.4.2.28 | thep:DYI95_005460 or vpr:Vpar_0949 | -
3-Mercaptolactate:NAD+ oxidoreductase | 3-Mercaptolactate + NAD <-> NADH + H+ + Mercaptopyruvate | cytosol | 1.1.1.27 | vpr:Vpar_0498 | -